AGORA2 Pseudomonas putida DOT T1E: Fatty acid oxidation
Organism: Pseudomonas putida DOT T1E
9 reactions and 10 genes.
Reactions are grouped by the subsystem they have in other AGORA2 strains.

reaction | equation | compartment | EC | gene rule | PMID
ACACT2r: acetyl-CoA C-acyltransferase (butanoyl-CoA) (r) | Acetyl-CoA + Butanoyl-CoA ⇌ 3-Oxohexanoyl-CoA + CoA | cytoplasm | 2.3.1.16 | T1E_RS02775 or T1E_RS00770 or T1E_RS03055 or T1E_RS19050 or T1E_RS18325 or T1E_RS00770 or T1E_RS02775 or T1E_RS19050 or T1E_RS03055 or T1E_RS18325 or T1E_RS28305 | -
ACACT3r: acetyl-CoA C-acyltransferase (hexanoyl-CoA) (r) | Acetyl-CoA + Hexanoyl-CoA (n-C6:0CoA) ⇌ 3-Oxooctanoyl-CoA + CoA | cytoplasm | 2.3.1.16 | T1E_RS03055 or T1E_RS19050 or T1E_RS18325 or T1E_RS00770 or T1E_RS02775 | -
ACACT4r: acetyl-CoA C-acyltransferase (octanoyl-CoA) (r) | Acetyl-CoA + Octanoyl-CoA (n-C8:0CoA) ⇌ 3-Oxodecanoyl-CoA + CoA | cytoplasm | 2.3.1.16 | T1E_RS00770 or T1E_RS02775 or T1E_RS19050 or T1E_RS03055 or T1E_RS18325 | -
ACACT5r: acetyl-CoA C-acyltransferase (decanoyl-CoA) (r) | Acetyl-CoA + Decanoyl-CoA (n-C10:0CoA) ⇌ 3-Oxododecanoyl-CoA + CoA | cytoplasm | 2.3.1.16 | T1E_RS00770 or T1E_RS02775 or T1E_RS18325 or T1E_RS03055 or T1E_RS19050 | -
ACACT6r: acetyl-CoA C-acyltransferase (dodecanoyl-CoA) (r) | Acetyl-CoA + Dodecanoyl-CoA (n-C12:0CoA) ⇌ 3-Oxotetradecanoyl-CoA + CoA | cytoplasm | 2.3.1.16 | T1E_RS02775 or T1E_RS00770 or T1E_RS03055 or T1E_RS19050 or T1E_RS18325 | -
ACACT7r: acetyl-CoA C-acyltransferase (tetradecanoyl-CoA) (r) | Acetyl-CoA + Tetradecanoyl-CoA (n-C14:0CoA) ⇌ 3-oxopalmitoyl-CoA(4-) + CoA | cytoplasm | 2.3.1.16 | T1E_RS18325 or T1E_RS03055 or T1E_RS19050 or T1E_RS00770 or T1E_RS02775 | -
ACCOAC: Acetyl Coenzyme A Carboxylase | Acetyl-CoA + ATP + Bicarbonate → ADP + H+ + Malonyl-CoA + phosphate | cytoplasm | 6.4.1.2 | T1E_RS14960 | -
MCOATA: Malonyl Coenzyme A-Acp Transacylase | acyl carrier protein + Malonyl-CoA ⇌ CoA + Malonyl-[acyl-carrier protein] | cytoplasm | 2.3.1.85 | T1E_RS06650 | -
ACOATA: Acetyl Coenzyme A Acp Transacylase | acyl carrier protein + Acetyl-CoA ⇌ Acetyl-ACP + CoA | cytoplasm | 2.3.1.38 | T1E_RS06665 and T1E_RS11980 | -